Gut microbiome atlas model msp_0537: Phenylalanine, tyrosine and tryptophan biosynthesis
Organism: Alistipes sp. An31A & Marseille-P5061 & UBA1813 (metagenomic species pangenome msp_0537)
15 reactions.
The model file names no subsystems; reactions are grouped by the subsystem or pathway that their identifiers have in BiGG, VMH, KEGG or MetaCyc, so a group may be only a fragment of its pathway.

1. L-Serine hydro-lyase (adding indoleglycerol-phosphate), EC 4.2.1.20
   L-Serine + indol => H2O + L-Tryptophan  (cytosol)

2. L-Arogenate hydro-lyase (decarboxylating), EC 4.2.1.51, 4.2.1.91
   H+ + Pretyrosine => H2O + CO2 + L-Phenylalanine  (cytosol)

3. N-(5-Phospho-D-ribosyl)anthranilate:pyrophosphate, EC 2.4.2.18
   Anthranilate + PRPP => PPi + N-5-phosphoribosyl-anthranilate  (cytosol)

4. N-(5-Phospho-beta-D-ribosyl)anthranilate ketol-isomerase, EC 5.3.1.24
   N-5-phosphoribosyl-anthranilate <=> 1-(2-carboxyphenylamino)-1-deoxyribulose 5-phosphate  (cytosol)

5. 1-(2-Carboxyphenylamino)-1-deoxy-D-ribulose-5-phosphate, EC 4.1.1.48
   H+ + 1-(2-carboxyphenylamino)-1-deoxyribulose 5-phosphate => H2O + CO2 + Indoleglycerol phosphate  (cytosol)

6. Phosphoenolpyruvate:D-erythrose-4-phosphate, EC 2.5.1.54, 4.1.2.15
   H2O + Phosphoenolpyruvate + D-Erythrose4-phosphate => Phosphate + H+ + DAHP  (cytosol)

7. 2-Dehydro-3-deoxy-D-arabino-heptonate 7-phosphate phosphate-lyase, EC 4.2.3.4, 4.6.1.3
   DAHP => Phosphate + H+ + 5-Dehydroquinate  (cytosol)

8. 3-Dehydroquinate hydro-lyase, EC 4.2.1.10
   5-Dehydroquinate => H2O + 3-Dehydroshikimate  (cytosol)

9. Shikimate:NADP+ 5-oxidoreductase, EC 1.1.1.25, 1.1.1.282
   NADP + Shikimate <=> NADPH + H+ + 3-Dehydroshikimate  (cytosol)

10. (1S,2R)-1-C-(indol-3-yl)glycerol 3-phosphate, EC 4.1.2.8, 4.2.1.20
   Glyceraldehyde3-phosphate + indol => Indoleglycerol phosphate  (cytosol)

11. ATP:shikimate 3-phosphotransferase, EC 2.7.1.71
   ATP + Shikimate => ADP + 3-phosphoshikimate  (cytosol)

12. Phosphoenolpyruvate:3-phosphoshikimate, EC 2.5.1.19
   Phosphoenolpyruvate + 3-phosphoshikimate <=> Phosphate + H+ + 5-O--1-Carboxyvinyl-3-phosphoshikimate  (cytosol)

13. 5-O-(1-Carboxyvinyl)-3-phosphoshikimate phosphate-lyase, EC 4.2.3.5
   5-O--1-Carboxyvinyl-3-phosphoshikimate => Phosphate + H+ + Chorismate  (cytosol)

14. Chorismate pyruvatemutase, EC 5.4.99.5
   Chorismate => Prephenate  (cytosol)

15. Prephenate hydro-lyase (decarboxylating), EC 4.2.1.51, 4.2.1.91
   H+ + Prephenate => H2O + CO2 + Phenylpyruvate  (cytosol)